A KEGG organism pathway
Organism: Lactobacillus delbrueckii subsp. bulgaricus 2038 (Prokaryotes > Bacteria > Bacilli > Lactobacillus)
Genes are placed on KEGG's reference pathway by orthology. The organism may not use every step.

## Genes
  LBU_0340: Protein translocase [K03076]
  LBU_1422: Hypothetical conserved protein [K03073]
  LBU_0789: preprotein translocase SecG subunit [K03075]
  LBU_1373: protein translocase [K03210]
  LBU_1277: Membrane protein oxaA 2 [K03217]
  LBU_1791: Stage III sporulation protein J [K03217]
  LBU_0510: preprotein translocase [K03070; EC 7.4.2.8]
  LBU_1180: Signal recognition protein Ffh [K03106; EC 3.6.5.4]
  LBU_1184: Cell division protein [K03110]
  LBU_1033: Signal peptidase I [K03100; EC 3.4.21.89]
  LBU_0870: Lipoprotein signal peptidase [K03101; EC 3.4.23.36]

The pathway described above: Protein export - Lactobacillus delbrueckii subsp. bulgaricus 2038
KEGG pathway ldl03060
Class: Genetic Information Processing > Folding, sorting and degradation

The protein export is the active transport of proteins from the cytoplasm to the exterior of the cell, or to the periplasmic compartment in Gram-negative bacteria. The sec dependent pathway is the general protein export system that transports newly synthesized proteins into or across the cell membrane. The translocation channel is formed from a conserved trimeric membrane protein complex, called the Sec61/SecY complex. The twin-arginine translocation (Tat) pathway is another protein transport system that transports folded proteins in bacteria, archaea, and chloroplasts. Many Tat systems comprise three functionally different membrane proteins, TatA, TatB, and TatC, but TatA and TatE seem to have overlapping functions, with TatA having by far the more important role.
